Path2Models BMID000000140312: Riboflavin metabolism
Organism: Brachyspira hyodysenteriae (strain ATCC 49526 / WA1)
11 reactions and 11 genes.
The model assigns no subsystems; reactions are grouped by the KEGG pathway of their KEGG reaction, so a group may be only a fragment of its pathway. Arrows are two-way because the pipeline did not curate directions.

1. ATP:FMN adenylyltransferase (MNXR55426_i), EC 2.7.7.2
   H(+) + ATP + flavin mononucleotide ⇌ diphosphate(3-) + FAD  (intracellular)
   Genes: BHWA1_01093 or MetaCyc_GJI7_1088_MONOMER

2. GTP 7,8-8,9-dihydrolase (diphosphate-forming) (MNXR2835_i), EC 3.5.4.25
   3 H2O + GTP ⇌ 2 H(+) + diphosphate(3-) + formate + 2,5-diamino-4-hydroxy-6-(5-phosphonatoribosylamino)pyrimidine(3-)  (intracellular)
   Genes: BHWA1_02028 or MetaCyc_GJI7_2015_MONOMER

3. 2,5-Diamino-6-hydroxy-4-(5-phosphoribosylamino)-pyrimidine 2-aminohydrolase (MNXR1583_i), EC 3.5.4.26
   H(+) + H2O + 2,5-diamino-4-hydroxy-6-(5-phosphonatoribosylamino)pyrimidine(3-) ⇌ NH4(+) + 5-amino-6-(5-phospho-D-ribosylamino)uracil  (intracellular)
   Genes: BHWA1_02026 or MetaCyc_GJI7_2013_MONOMER

4. 5-amino-6-(5-phosphoribitylamino)uracil:NADP+ 1'-oxidoreductase (MNXR745_i), EC 1.1.1.193
   H(+) + 5-amino-6-(5-phospho-D-ribosylamino)uracil + NADPH ⇌ 5-amino-6-(5-phospho-D-ribitylamino)uracil + NADP(+)  (intracellular)
   Genes: BHWA1_02026 or MetaCyc_GJI7_2013_MONOMER

5. R07280 (MNXR4352_i), EC 3.1.3.-
   5-amino-6-(D-ribitylamino)uracil + phosphate ⇌ 5-amino-6-(5-phospho-D-ribitylamino)uracil + H2O  (intracellular)

6. D-ribulose 5-phosphate formate-lyase (L-3,4-dihydroxybutan-2-one 4-phosphate-forming) (MNXR55201_i), EC 4.1.99.12
   H(+) + 1-deoxy-L-glycero-tetrulose 4-phosphate + formate ⇌ D-ribulose 5-phosphate(2-)  (intracellular)
   Genes: BHWA1_02028 or MetaCyc_GJI7_2015_MONOMER

7. ATP:riboflavin 5'-phosphotransferase (MNXR55877_i), EC 2.7.1.26
   H(+) + flavin mononucleotide + ADP ⇌ riboflavin + ATP  (intracellular)
   Genes: BHWA1_01093 or MetaCyc_GJI7_1088_MONOMER

8. 6,7-Dimethyl-8-(1-D-ribityl)lumazine:6,7-dimethyl-8-(1-D-ribityl)lumazine 2,3-butanediyltransferase (MNXR4584_i), EC 2.5.1.9
   H(+) + riboflavin + 5-amino-6-(D-ribitylamino)uracil ⇌ H(+) + 2 6,7-dimethyl-8-(1-D-ribityl)lumazine  (intracellular)
   Genes: BHWA1_02027 or MetaCyc_GJI7_2014_MONOMER

9. 5-amino-6-(D-ribitylamino)uracil butanedionetransferase (MNXR55878_i), EC 2.5.1.78, 2.5.1.9
   H(+) + 6,7-dimethyl-8-(1-D-ribityl)lumazine + 2 H2O + phosphate ⇌ H(+) + 1-deoxy-L-glycero-tetrulose 4-phosphate + 5-amino-6-(D-ribitylamino)uracil  (intracellular)
   Genes: BHWA1_02030 or MetaCyc_GJI7_2017_MONOMER

10. CTP:riboflavin 5'-phosphotransferase (MNXR57281_i), EC 2.7.1.161
   H(+) + CDP + flavin mononucleotide ⇌ riboflavin + CTP(3-)  (intracellular)
   Genes: BHWA1_01093

11. FMNH2:NAD+ oxidoreductase (MNXR55427_i), EC 1.5.1.-, 1.5.1.29, 1.5.1.39, 1.5.1.41, 1.5.1.42
   2 H(+) + NADH(2-) + flavin mononucleotide ⇌ FMNH2 + NAD(+)  (intracellular)
   Genes: MetaCyc_GJI7_250_MONOMER

Genes: BHWA1_02028, MetaCyc_GJI7_2015_MONOMER, BHWA1_01093, MetaCyc_GJI7_1088_MONOMER, BHWA1_02026, MetaCyc_GJI7_2013_MONOMER, BHWA1_02030, MetaCyc_GJI7_2017_MONOMER, BHWA1_02027, MetaCyc_GJI7_2014_MONOMER, MetaCyc_GJI7_250_MONOMER